Pathway: Sulfur metabolism - Selenomonas sp. TAMA-11512
KEGG pathway selm00920
Organism: Selenomonas sp. TAMA-11512 (Prokaryotes > Bacteria > other Bacillota > Selenomonas)
Genes are placed on KEGG's reference pathway by orthology. The organism may not use every step.
Only part of this genome's gene assignments is listed here.
Class: Metabolism > Energy metabolism

## Cysteine biosynthesis, serine => cysteine (module M00021, complete in this genome)
Step 1: L-Serine => O-Acetyl-L-serine. L-Serine + Acetyl-CoA <=> O-Acetyl-L-serine + CoA (R00586, EC 2.3.1.30). Catalysed by serine O-acetyltransferase: TAMA11512_15900.
Step 2: O-Acetyl-L-serine + Hydrogen sulfide => L-Cysteine. O-Acetyl-L-serine + Hydrogen sulfide <=> L-Cysteine + Acetate (R00897, EC 2.5.1.47). Catalysed by cysteine synthase: cysK (TAMA11512_20050).

## Further reactions
  3'-Phosphoadenylyl sulfate => Adenylyl sulfate. 3'-Phosphoadenylyl sulfate + H2O <=> Adenylyl sulfate + Orthophosphate (R00508, EC 3.1.3.7). Catalysed by bifunctional oligoribonuclease and PAP phosphatase NrnA: TAMA11512_10210.
  O-Succinyl-L-homoserine + Hydrogen sulfide => Succinate + L-Homocysteine. O-Succinyl-L-homoserine + Hydrogen sulfide <=> L-Homocysteine + Succinate (R01288, EC 2.5.1.48). Catalysed by cystathionine gamma-synthase: TAMA11512_02020.
  Thiosulfate => Sulfite. Thiosulfate + Cyanide ion <=> Sulfite + Thiocyanate (R01931, EC 2.8.1.1). Catalysed by thiosulfate sulfurtransferase: TAMA11512_09860.
  L-Homoserine => O-Succinyl-L-homoserine. Succinyl-CoA + L-Homoserine <=> CoA + O-Succinyl-L-homoserine (R01777, EC 2.3.1.46). Catalysed by homoserine O-succinyltransferase/O-acetyltransferase: metA (TAMA11512_03990).

## Modules complete in this genome
  Cysteine biosynthesis, serine => cysteine (M00021)
